Pyrimidine synthesis in Salmonella enterica subsp enterica serovar Enteritidis str 639016 6
Subsystem of AGORA2 Salmonella enterica subsp enterica serovar Enteritidis str 639016 6, a genome-scale metabolic model of Salmonella enterica subsp enterica serovar Enteritidis str 639016 6, version 2.01. It holds 23 reactions and 17 genes.

- 2 ATP + L-glutamine + H2O + Bicarbonate => 2 ADP + Carbamoyl phosphate + L-glutamate + 2 H+ + phosphate in the cytosol. Carbamoyl-Phosphate Synthase (Glutamine-Hydrolysing) (EC 6.3.5.5), encoded by 887065.3.2123_4.peg or 887065.3.2124_1.peg.
- L-aspartate + Carbamoyl phosphate => N-Carbamoyl-L-aspartate + H+ + phosphate in the cytosol. aspartate carbamoyltransferase (EC 2.1.3.2), encoded by 887065.3.1196_5.peg.
- (S)-dihydroorotate + H2O <=> N-Carbamoyl-L-aspartate + H+ in the cytosol. Dihydroorotase (EC 3.5.2.3), encoded by 887065.3.3606_6.peg.
- ATP + L-glutamine + H2O + UTP => ADP + CTP + L-glutamate + 2 H+ + phosphate in the cytosol. CTP Synthase (Glutamine) (EC 6.3.4.2), encoded by 887065.3.2464_19.peg.
- (S)-dihydroorotate + Ubiquinone-8 => Orotate + Ubiquinol-8 in the cytosol. dihydoorotic acid dehydrogenase (quinone8) (EC 1.3.5.2), encoded by 887065.3.1513_12.peg.
- Orotate + 5-Phospho-alpha-D-ribose 1-diphosphate => Orotidine 5-phosphate + Diphosphate in the cytosol. Orotidine-5-phosphate pyrophosphate phosphoribosyltransferase (EC 2.4.2.10), encoded by 887065.3.2906_13.peg.
- H+ + Orotidine 5-phosphate => CO2 + UMP in the cytosol. Orotidine-5-Phosphate Decarboxylase (EC 4.1.1.23), encoded by 887065.3.3523_14.peg.
- (S)-dihydroorotate + Menaquinone 8 => Menaquinol 8 + Orotate in the cytosol. dihydroorotic acid (menaquinone-8) (EC 1.3.5.2), encoded by 887065.3.1513_12.peg.
- ATP + Uridine => ADP + H+ + UMP in the cytosol. Uridine Kinase (ATP:Uridine) (EC 2.7.1.213, 2.7.1.48), encoded by SEEE0166_RS38930.
- Cytidine + dCTP => CMP + dCDP + H+ in the cytosol. cytidine kinase (dCTP:Cytidine) (EC 2.7.1.48), encoded by SEEE0166_RS38930.
- Cytidine + dUTP => CMP + dUDP + H+ in the cytosol. cytidine kinase (dUTP:Cytidine) (EC 2.7.1.48), encoded by SEEE0166_RS38930.
- Cytidine + dATP => CMP + dADP + H+ in the cytosol. cytidine kinase (dATP:Cytidine) (EC 2.7.1.48), encoded by SEEE0166_RS38930.
- Cytidine + dGTP => CMP + dGDP + H+ in the cytosol. cytidine kinase (dGTP:Cytidine) (EC 2.7.1.48), encoded by SEEE0166_RS38930.
- Cytidine + dTTP => CMP + dTDP + H+ in the cytosol. cytidine kinase (dTTP:Cytidine) (EC 2.7.1.48), encoded by SEEE0166_RS38930.
- GTP + Uridine => GDP + H+ + UMP in the cytosol. uridine kinase (GTP:Uridine) (EC 2.7.1.48), encoded by SEEE0166_RS38930.
- ITP(3-) + Uridine => H+ + IDP(3-) + UMP in the cytosol. uridine kinase (ITP:Uridine) (EC 2.7.1.48), encoded by SEEE0166_RS38930.
- Uridine + UTP => H+ + UDP + UMP in the cytosol. uridine kinase (UTP:Uridine) (EC 2.7.1.48), encoded by SEEE0166_RS38930.
- dCTP + Uridine => dCDP + H+ + UMP in the cytosol. uridine kinase (dCTP:Uridine) (EC 2.7.1.48), encoded by SEEE0166_RS38930.
- dUTP + Uridine => dUDP + H+ + UMP in the cytosol. uridine kinase (dUTP:Uridine) (EC 2.7.1.48), encoded by SEEE0166_RS38930.
- dATP + Uridine => dADP + H+ + UMP in the cytosol. uridine kinase (dATP:Uridine) (EC 2.7.1.48), encoded by SEEE0166_RS38930.
- dGTP + Uridine => dGDP + H+ + UMP in the cytosol. uridine kinase (dGTP:Uridine) (EC 2.7.1.48), encoded by SEEE0166_RS38930.
- dTTP + Uridine => dTDP + H+ + UMP in the cytosol. uridine kinase (dTTP:Uridine) (EC 2.7.1.48), encoded by SEEE0166_RS38930.
- alpha-D-Ribose 5-phosphate + uracil <=> H2O + Pseudouridine 5-phosphate in the cytosol. yUMP synthetase (EC 4.2.1.70), encoded by (SEEE0166_RS25025 and SEEE0166_RS27335) or (SEEE0166_RS34290 and SEEE0166_RS41055 and SEEE0166_RS27945 and SEEE0166_RS41310 and SEEE0166_RS40615 and SEEE0166_RS39410).

Genes: 887065.3.1196_5.peg, 887065.3.2123_4.peg, 887065.3.2124_1.peg, 887065.3.2464_19.peg, 887065.3.1513_12.peg, 887065.3.3606_6.peg, 887065.3.3523_14.peg, 887065.3.2906_13.peg, SEEE0166_RS38930, SEEE0166_RS25025, SEEE0166_RS27335, SEEE0166_RS34290, SEEE0166_RS41055, SEEE0166_RS27945, SEEE0166_RS41310, SEEE0166_RS40615, SEEE0166_RS39410